octanoyl-[acyl-carrier protein] biosynthesis (mitochondria, yeast) in an organism or community that the file does not name
Subsystem of IAI1 (AuReMe/MeneVal), a genome-scale metabolic model of an organism or community that the file does not name. It holds 8 reactions and 6 genes.

reaction | equation | compartment | EC | gene rule | PMID
RXN-9514: acetoacetyl-[acyl-carrier protein] reductase | an acetoacetyl-[acp] + NADPH + H+ -> a (3R)-3-hydroxybutanoyl-[acp] + NADP+ | cytosol | - | (ECIAI1_1128) or (ECIAI1_1486) | -
4.2.1.58-RXN: (3R)-3-hydroxybutanoyl-[acyl-carrier-protein] hydratase | a (3R)-3-hydroxybutanoyl-[acp] -> H2O + a (2E)-but-2-enoyl-[acp] | cytosol | - | ECIAI1_0995 | -
RXN-9516: 3-oxo-hexanoyl-[acyl-carrier protein] synthase | a butanoyl-[acp] + a malonyl-[acp] + H+ -> a soluble [acyl-carrier protein] + a 3-oxohexanoyl-[acp] + CO2 | cytosol | - | (ECIAI1_1130) or (ECIAI1_2400) or (ECIAI1_1126) | -
RXN-9518: 3-hydroxyhexanoyl-[acyl-carrier protein] reductase | a 3-oxohexanoyl-[acp] + NADPH + H+ -> a (3R)-3-hydroxyhexanoyl-[acp] + NADP+ | cytosol | - | (ECIAI1_1128) or (ECIAI1_1486) | -
RXN-9520: beta-hydroxydecanoyl thioester dehydrase | a (3R)-3-hydroxyhexanoyl-[acp] -> a (2E)-hex-2-enoyl-[acp] + H2O | cytosol | - | ECIAI1_0995 | -
RXN-9523: 3-oxo-octanoyl-[acyl-carrier protein] synthase | a hexanoyl-[acp] + a malonyl-[acp] + H+ -> a 3-oxooctanoyl-[acp] + CO2 + a soluble [acyl-carrier protein] | cytosol | - | (ECIAI1_1130) or (ECIAI1_2400) or (ECIAI1_1126) | -
RXN-9524: 3-oxo-octanoyl-[acyl-carrier protein] reductase | a 3-oxooctanoyl-[acp] + H+ + NADPH -> a (3R)-3-hydroxyoctanoyl-[acp] + NADP+ | cytosol | - | (ECIAI1_1128) or (ECIAI1_1486) | -
4.2.1.59-RXN: beta-hydroxydecanoyl thioester dehydrase | a (3R)-3-hydroxyoctanoyl-[acp] -> a (2E)-oct-2-enoyl-[acp] + H2O | cytosol | - | ECIAI1_0995 | -

Genes: ECIAI1_0995, ECIAI1_1128, ECIAI1_1486, ECIAI1_1130, ECIAI1_2400, ECIAI1_1126